AGORA2 Bacteroides sp 3 1 33FAA: Glycine, serine, alanine, and threonine metabolism
Organism: Bacteroides sp 3 1 33FAA
21 reactions and 24 genes.

- L-aspartate + ATP -> 4-Phospho-L-aspartate + ADP in the cytosol. aspartate kinase, irreversible, encoded by 457391.3.1052.peg or 457391.3.1418.peg or 457391.3.2824.peg.
- L-Aspartate 4-semialdehyde + NADP+ + phosphate <-> 4-Phospho-L-aspartate + H+ + NADPH in the cytosol. aspartate-semialdehyde dehydrogenase (EC 1.2.1.11), encoded by 457391.3.1308_2.peg.
- Choline sulfate + H2O -> Choline + H+ + sulfate in the cytosol. Choline sulfate sulfohydrolase (EC 3.1.6.6), encoded by 457391.3.peg.2060 or 457391.3.peg.3738 or 457391.3.peg.4118.
- H+ + 3-hydroxypyruvate + NADH <-> D-glycerate + NAD+ in the cytosol. glycerate dehydrogenase (EC 1.1.1.29), encoded by 457391.3.peg.1175.
- H+ + 3-hydroxypyruvate + NADPH <-> D-glycerate + NADP+ in the cytosol. Glycerate dehydrogenase (NADP) (EC 1.1.1.79, 1.1.1.81), encoded by 457391.3.peg.1175.
- L-homoserine + NAD+ <-> L-Aspartate 4-semialdehyde + H+ + NADH in the cytosol. homoserine dehydrogenase (NADH) (EC 1.1.1.3), encoded by 457391.3.1052_1.peg.
- L-homoserine + NADP+ <-> L-Aspartate 4-semialdehyde + H+ + NADPH in the cytosol. homoserine dehydrogenase (NADPH) (EC 1.1.1.3), encoded by 457391.3.1052.peg.
- ATP + L-homoserine -> ADP + H+ + O-phosphonato-L-homoserine(2-) in the cytosol. homoserine kinase (EC 2.7.1.39), encoded by 457391.3.1051_7.peg.
- H2O + O-phosphonato-L-homoserine(2-) -> phosphate + L-threonine in the cytosol. Threonine Synthase (EC 4.2.3.1), encoded by 457391.3.1050.peg.
- NAD+ + L-threonine -> L-2-amino-3-oxobutanoic acid + H+ + NADH in the cytosol. L-threonine dehydrogenase (EC 1.1.1.103), encoded by 457391.3.2133.peg.
- L-2-amino-3-oxobutanoic acid + H+ -> ammonioacetone + CO2 in the cytosol. L-2-amino-3-oxobutanoate decarboxylation (spontaneous) (EC 1.1.1.381), no gene assigned.
- ammonioacetone + H+ + NADH -> 1-Aminopropan-2-ol + NAD+ in the cytosol. aminopropanol dehydrogenase (EC 1.1.1.75), no gene assigned.
- Acetyl-CoA + Glycine <-> L-2-amino-3-oxobutanoic acid + CoA in the cytosol. glycine C-acetyltransferase (EC 2.3.1.29), encoded by 457391.3.2134_4.peg or 457391.3.2915_5.peg.
- L-threonine -> 2-Oxobutanoate + Ammonium in the cytosol. L-Threonine Deaminase (EC 4.3.1.19), encoded by 457391.3.1452_1.peg.
- 3-Phospho-D-glycerate + NAD+ <-> 3-phosphonatooxypyruvate(3-) + H+ + NADH in the cytosol. 3-Phospho-D-glycerateNAD+ 2-oxidoreductase (EC 1.1.1.95), encoded by 457391.3.1468.peg or 457391.3.2845.peg.
- 3-phosphonatooxypyruvate(3-) + L-glutamate -> 2-Oxoglutarate + O-Phospho-L-serine in the cytosol. Phosphoserine Transaminase (EC 2.6.1.52), encoded by 457391.3.2846_2.peg.
- H2O + O-Phospho-L-serine -> phosphate + L-serine in the cytosol. Phosphoserine Phosphatase (L-Serine) (EC 3.1.3.3), encoded by 457391.3.2923_4.peg.
- L-serine + 5,6,7,8-Tetrahydrofolate <-> Glycine + H2O + 5,10-Methylenetetrahydrofolate in the cytosol. Glycine Hydroxymethyltransferase, Reversible (EC 2.1.2.1), encoded by 457391.3.2743.peg.
- Glycine + H+ + Lipoylprotein -> S-Aminomethyldihydrolipoylprotein + CO2 in the cytosol. glycine-cleavage complex (EC 1.4.4.2), encoded by 457391.3.peg.22.
- S-Aminomethyldihydrolipoylprotein + 5,6,7,8-Tetrahydrofolate -> Dihydrolipolprotein + 5,10-Methylenetetrahydrofolate + Ammonium in the cytosol. glycine cleavage complex (EC 2.1.2.10), encoded by 457391.3.peg.3345 and 457391.3.peg.4075.
- Dihydrolipolprotein + NAD+ -> H+ + Lipoylprotein + NADH in the cytosol. glycine-cleavage complex (EC 1.8.1.4), encoded by 457391.3.peg.1976 or (457391.3.peg.22 and 457391.3.peg.3345) or 457391.3.peg.3345.